P2_D12 (Mvgnu/glyclact): Aromatic Compounds Degradation, Nicotinic acid pathway
Organism: an organism or community that the file does not name
6 reactions and 1 gene.
The model file names no subsystems; reactions are grouped by the subsystem or pathway that their identifiers have in BiGG, VMH, KEGG or MetaCyc, so a group may be only a fragment of its pathway.

reaction | equation | compartment | EC | gene rule | PMID
Nicotinic acid 6 Hydroxylase | Nicotinate + 0.5 O2 -> 6-Hydroxynicotinate | cytosol | - | JOLBCOOK_01797 | -
6 hydroxynicotinic acid monooxygenase | 6-Hydroxynicotinate + 2 H+ + Nicotinamide adenine dinucleotide - reduced + O2 -> CO2 + 2,5-Dihydroxypyridine + H2O + Nicotinamide adenine dinucleotide | cytosol | 1.14.13.114 | - | -
2 5 dihydroxypyridine dioxygenase | 2,5-Dihydroxypyridine + O2 -> H+ + N-Formyl maleamic acid | cytosol | 1.13.11.9 | - | -
N Formyl maleate deformylase | H2O + N-Formyl maleamic acid -> Formate + H+ + Maleamate | cytosol | 3.5.1.106 | - | -
Pyrazinamidase | H2O + Maleamate -> Maleate + Ammonium | cytosol | 3.5.1.107 | - | -
Maleate cis trans isomerase | Maleate <-> Fumarate | cytosol | 5.2.1.1 | - | -